Pyruvate metabolism in Clostridium acetobutylicum ATCC 824
Subsystem of iCAC490 (Fxe/biomodels), a genome-scale metabolic model of Clostridium acetobutylicum ATCC 824. It holds 8 reactions and 8 genes.

1. ATP:pyruvate,water phosphotransferase, EC 2.7.9.2
   H2O + ATP + Pyruvate <-> Orthophosphate + AMP + Phosphoenolpyruvate + 1.99 H+  (cytoplasm)
   Genes: CAC0534

2. acetaldehyde:NAD+ oxidoreductase (CoA-acetylating), EC 1.2.1.10
   NADH + Acetyl-CoA + H+ -> NAD+ + CoA + Acetaldehyde  (cytoplasm)
   Genes: CAP0035|CAP0162

3. acetyl-CoA:phosphate acetyltransferase, EC 2.3.1.8
   Orthophosphate + Acetyl-CoA -> CoA + 0.31 H+ + Acetyl phosphate  (cytoplasm)
   Genes: CAC1742

4. ATP:acetate phosphotransferase, EC 2.7.2.1, 2.7.2.15
   ATP + Acetate + 0.16 H+ <-> ADP + Acetyl phosphate  (cytoplasm)
   Genes: CAC1743

5. glycerone-phosphate phosphate-lyase (methylglyoxal-forming), EC 4.2.3.3
   0.33 H+ + Glycerone phosphate <-> Orthophosphate + Methylglyoxal  (cytoplasm)
   Genes: CAC1604

6. acetyl-CoA:3-methyl-2-oxobutanoate C-acetyltransferase, EC 2.3.3.13
   H2O + Acetyl-CoA + 3-Methyl-2-oxobutanoic acid -> CoA + 0.97 H+ + (2S)-2-Isopropylmalate  (cytoplasm)
   Genes: CAC0273|CAC3174

7. lactate racemase, EC 5.1.2.1
   (S)-Lactate <-> (R)-Lactate  (cytoplasm)
   Genes: Unassigned

8. 2-Acetolactate carboxy-lyase, EC 4.1.1.5
   H+ + 2-Acetolactate -> CO2 + Acetoin  (cytoplasm)
   Genes: CAC2697